Terpenoid backbone biosynthesis in Cutibacterium acnes HL046PA1
Subsystem of AGORA2 Cutibacterium acnes HL046PA1, a genome-scale metabolic model of Cutibacterium acnes HL046PA1, version 2.01. It holds 18 reactions and 16 genes.

- Glyceraldehyde 3-phosphate + H+ + Pyruvate → CO2 + 1-deoxy-D-xylulose 5-phosphate in the cytosol. 1-deoxy-D-xylulose 5-phosphate synthase (EC 4.1.3.37), encoded by 765094.3.1447.peg. MetaNetX MNXR55306.
- 1-deoxy-D-xylulose 5-phosphate + H+ + NADPH ⇌ 2-C-methyl-D-erythritol 4-phosphate + NADP+ in the cytosol. 1-deoxy-D-xylulose reductoisomerase, reversible (EC 1.1.1.267), encoded by HMPREF9592_RS00535 or WP_002518367.1. MetaNetX MNXR1818.
- 2-C-methyl-D-erythritol 4-phosphate + CTP + H+ → 4-(cytidine 5-diphospho)-2-C-methyl-D-erythritol + Diphosphate in the cytosol. 2-C-methyl-D-erythritol 4-phosphate cytidylyltransferase (EC 2.7.7.60), encoded by HMPREF9592_RS07015 or WP_002517178.1. MetaNetX MNXR69431.
- 4-(cytidine 5-diphospho)-2-C-methyl-D-erythritol + ATP → 2-phospho-4-(cytidine 5-diphospho)-2-C-methyl-D-erythritol + ADP + H+ in the cytosol. 4-(cytidine 5-diphospho)-2-C-methyl-D-erythritol kinase (EC 2.7.1.148), encoded by HMPREF9592_RS06175. MetaNetX MNXR1102.
- 2-phospho-4-(cytidine 5-diphospho)-2-C-methyl-D-erythritol → 2-C-methyl-D-erythritol 2,4-cyclodiphosphate + CMP in the cytosol. 2-C-methyl-D-erythritol 2,4-cyclodiphosphate synthase (EC 4.6.1.12), encoded by HMPREF9592_RS07010 or WP_002518734.1. MetaNetX MNXR3474.
- 2-C-methyl-D-erythritol 2,4-cyclodiphosphate + NADH → 1-hydroxy-2-methyl-2-(E)-butenyl 4-diphosphate + H2O + NAD+ in the cytosol. 2C-methyl-D-erythritol 2,4 cyclodiphosphate dehydratase (EC 1.17.7.1), encoded by HMPREF9592_RS00555. MetaNetX MNXR55700.
- 1-hydroxy-2-methyl-2-(E)-butenyl 4-diphosphate + H+ + NADH → Dimethylallyl diphosphate + H2O + NAD+ in the cytosol. 1-hydroxy-2-methyl-2-(E)-butenyl 4-diphosphate reductase (dmpp) (EC 1.17.1.2), encoded by WP_002515204.1 or HMPREF9592_RS02140. MetaNetX MNXR68731.
- 1-hydroxy-2-methyl-2-(E)-butenyl 4-diphosphate + H+ + NADPH ⇌ Dimethylallyl diphosphate + H2O + NADP+ in the cytosol. 4-hydroxy-3-methylbut-2-enyl diphosphate reductase (NADP), reversible (EC 1.17.1.2), encoded by WP_002515204.1 or HMPREF9592_RS02140. MetaNetX MNXR71767.
- Dimethylallyl diphosphate + Leachianone G ⇌ Diphosphate + Sophoraflavanone G in the cytosol. dimethylallyl-diphosphate:leachianone-G 2-dimethylallyltransferase, encoded by HMPREF9592_RS04195.
- Dimethylallyl diphosphate + Naringenin ⇌ Flavaprenin + Diphosphate in the cytosol. dimethylallyl-diphosphate:naringenin 8-dimethylallyltransferase, encoded by HMPREF9592_RS10380 or WP_002515366.1.
- 1-hydroxy-2-methyl-2-(E)-butenyl 4-diphosphate + H+ + NADH → H2O + Isopentenyl diphosphate + NAD+ in the cytosol. 1-hydroxy-2-methyl-2-(E)-butenyl 4-diphosphate reductase (ipdp) (EC 1.17.1.2), encoded by HMPREF9592_RS02140 or WP_002515204.1. MetaNetX MNXR55660.
- 2-trans,6-trans,10-trans-geranylgeranyl diphosphate(3-) + Isopentenyl diphosphate → all-trans-Pentaprenyl diphosphate + Diphosphate in the cytosol. geranylgeranyltranstransferase (EC 2.5.1.81), encoded by HMPREF9592_RS10250. MetaNetX MNXR71442.
- Isopentenyl diphosphate + all-trans-Pentaprenyl diphosphate → all-trans-Hexaprenyl diphosphate + Diphosphate in the cytosol. trans-pentaprenyltranstransferase (EC 2.5.1.90), encoded by HMPREF9592_RS10250. MetaNetX MNXR74519.
- all-trans-Hexaprenyl diphosphate + Isopentenyl diphosphate → all-trans-Heptaprenyl diphosphate + Diphosphate in the cytosol. trans-hexaprenyltranstransferase (EC 2.5.1.30), encoded by HMPREF9592_RS10250. MetaNetX MNXR69238.
- all-trans-Heptaprenyl diphosphate + Isopentenyl diphosphate → all-trans-Octaprenyl diphosphate + Diphosphate in the cytosol. all-trans-Heptaprenyltransferase (EC 2.5.1.90), encoded by HMPREF9592_RS10250. MetaNetX MNXR74518.
- Isopentenyl diphosphate + all-trans-Octaprenyl diphosphate → all-trans-Nonaprenyl diphosphate; solanesyl diphosphate + Diphosphate in the cytosol. All-trans-Octaprenyltransferase, encoded by HMPREF9592_RS10250. MetaNetX MNXR75035.
- 1-hydroxy-2-methyl-2-(E)-butenyl 4-diphosphate + H+ + NADPH → H2O + Isopentenyl diphosphate + NADP+ in the cytosol. isopentenyl-diphosphateNAD(P)+ oxidoreductase (EC 1.17.1.2), encoded by HMPREF9592_RS02140 or WP_002515204.1. MetaNetX MNXR57060.
- H2O + O2 + Prenyl-L-cysteine → L-cysteine + Hydrogen peroxide + Prenal in the cytosol. S-prenyl-L-cysteine:oxygen oxidoreductase, encoded by WP_002518120.1.

Genes: HMPREF9592_RS06175, WP_002515204.1, HMPREF9592_RS02140, HMPREF9592_RS00535, WP_002518367.1, 765094.3.1447.peg, HMPREF9592_RS10250, HMPREF9592_RS04195, HMPREF9592_RS00555, HMPREF9592_RS07010, WP_002518734.1, HMPREF9592_RS07015, WP_002517178.1, HMPREF9592_RS10380, WP_002515366.1, WP_002518120.1